Cardiolipin Biosynthesis CL(a-13:0/15:0/a-17:0/23:0) (SMP0232154)

Organism: Homo sapiens
Category: Metabolite Pathway / Metabolic

Summary
Cardiolipin (CL) is an important component of the inner mitochondrial membrane where it constitutes about 20% of the total lipid composition. It is essential for the optimal function of numerous enzymes that are involved in mitochondrial energy metabolism (Wikipedia). Cardiolipin biosynthesis occurs mainly in the mitochondria, but there also exists an alternative synthesis route for CDP-diacylglycerol that takes place in the endoplasmic reticulum. This second route may supplement this pathway. All membrane-localized enzymes are coloured dark green in the image. First, dihydroxyacetone phosphate (or glycerone phosphate) from glycolysis is used by the cytosolic enzyme glycerol-3-phosphate dehydrogenase [NAD(+)] to synthesize sn-glycerol 3-phosphate. Second, the mitochondrial outer membrane enzyme glycerol-3-phosphate acyltransferase esterifies an acyl-group to the sn-1 position of sn-glycerol 3-phosphate to form 1-acyl-sn-glycerol 3-phosphate (lysophosphatidic acid or LPA). Third, the enzyme 1-acyl-sn-glycerol-3-phosphate acyltransferase converts LPA into phosphatidic acid (PA or 1,2-diacyl-sn-glycerol 3-phosphate) by esterifying an acyl-group to the sn-2 position of the glycerol backbone. PA is then transferred to the inner mitochondrial membrane to continue cardiolipin synthesis. Fourth, magnesium-dependent phosphatidate cytidylyltransferase catalyzes the conversion of PA into CDP-diacylglycerol. Fifth, CDP-diacylglycerol--glycerol-3-phosphate 3-phosphatidyltransferase synthesizes phosphatidylglycerophosphate (PGP). Sixth, phosphatidylglycerophosphatase and protein-tyrosine phosphatase dephosphorylates PGP to form phosphatidylglycerol (PG). Last, cardiolipin synthase catalyzes the synthesis of cardiolipin by transferring a phosphatidyl group from a second CDP-diacylglycerol to PG. It requires a divalent metal cation cofactor.

Reactions among these elements
1. Dihydroxyacetone phosphate + NADH => Glycerol 3-phosphate + NAD; catalysed by Glycerol-3-phosphate dehydrogenase [NAD(+)], cytoplasmic (GPD1)
2. Anteisotridecanoyl-CoA + Glycerol 3-phosphate => Coenzyme A + LysoPA(a-13:0/0:0); catalysed by Glycerol-3-phosphate acyltransferase (GPAM)

Proteins
Glycerol-3-phosphate dehydrogenase [NAD(+)], cytoplasmic (GPD1, P21695); 1-Acyl-sn-glycerol-3-phosphate acyltransferase epsilon (AGPAT5, Q9NUQ2); Phosphatidate cytidylyltransferase 2 (CDS2, O95674); CDP-diacylglycerol--glycerol-3-phosphate 3-phosphatidyltransferase, mitochondrial (PGS1, Q32NB8); Phosphatidylglycerophosphatase and protein-tyrosine phosphatase 1 (PTPMT1, Q8WUK0); Cardiolipin synthase (CRLS1, Q9UJA2); Glycerol-3-phosphate acyltransferase

Genes in the diagram
GPAM

Metabolites
Anteisotridecanoyl-CoA; Coenzyme A; Cytidine monophosphate; Cytidine triphosphate; Dihydroxyacetone phosphate; Glycerol 3-phosphate; Hydrogen Ion; LysoPA(a-13:0/0:0); NAD; NADH; Pentadecanoyl-CoA; PG(16:0/16:0); Phosphate; Pyrophosphate; Water

References
PMID 16678169, PMID 21173190, PMID 22409430, PMID 18238778, PMID 16460752, PMID 24549054, PMID 7772607, PMID 14702039, PMID 17974005